# Biosynthesis of cofactors - Devosia sp. SD17-2
KEGG pathway devs01240
Organism: Devosia sp. SD17-2 (Prokaryotes > Bacteria > Alphaproteobacteria > Devosia)
Projected from a reference pathway through KEGG orthologs, so not all of it need apply to this organism.
Only part of this genome's gene assignments is listed here.
Class: Pathway map

## Reactions
L-Glutamate => L-Glutamyl-tRNA(Glu). tRNA(Glu) + L-Glutamate + ATP <=> L-Glutamyl-tRNA(Glu) + Diphosphate + AMP (R05578, EC 6.1.1.17). Catalysed by glutamyl-tRNA synthetase: gltX (NYQ88_10965), gltX (NYQ88_15650).
Malonyl-[acp] methyl ester => 3-Ketoglutaryl-[acp] methyl ester. Malonyl-[acp] methyl ester + Malonyl-[acyl-carrier protein] <=> 3-Ketoglutaryl-[acp] methyl ester + CO2 + Acyl-carrier protein (R10115, EC 2.3.1.179, 2.3.1.41). Catalysed by 3-oxoacyl-[acyl-carrier-protein] synthase I: fabB (NYQ88_00590); 3-oxoacyl-[acyl-carrier-protein] synthase II: fabF (NYQ88_15120).
Glutaryl-[acp] methyl ester => 3-Ketopimeloyl-[acp] methyl ester. Glutaryl-[acp] methyl ester + Malonyl-[acyl-carrier protein] <=> 3-Ketopimeloyl-[acp] methyl ester + CO2 + Acyl-carrier protein (R10119, EC 2.3.1.179, 2.3.1.41). Catalysed by 3-oxoacyl-[acyl-carrier-protein] synthase I: fabB; 3-oxoacyl-[acyl-carrier-protein] synthase II: fabF.
O-Phospho-4-hydroxy-L-threonine => 2-Amino-3-oxo-4-phosphonooxybutyrate. O-Phospho-4-hydroxy-L-threonine + NAD+ <=> 2-Amino-3-oxo-4-phosphonooxybutyrate + NADH + H+ (R05681, EC 1.1.1.262). Catalysed by 4-hydroxythreonine-4-phosphate dehydrogenase: pdxA (NYQ88_15095).
2-Amino-3-oxo-4-phosphonooxybutyrate => 3-Amino-2-oxopropyl phosphate. 2-Amino-3-oxo-4-phosphonooxybutyrate <=> 3-Amino-2-oxopropyl phosphate + CO2 (R07406, EC 1.1.1.262). Catalysed by 4-hydroxythreonine-4-phosphate dehydrogenase: pdxA.
Orotate + 5-Phospho-alpha-D-ribose 1-diphosphate => Orotidine 5'-phosphate. Orotidine 5'-phosphate + Diphosphate <=> Orotate + 5-Phospho-alpha-D-ribose 1-diphosphate (R01870, EC 2.4.2.10). Catalysed by orotate phosphoribosyltransferase: pyrE (NYQ88_14570).
L-Methionine => S-Adenosyl-L-methionine. Orthophosphate + Diphosphate + S-Adenosyl-L-methionine <=> ATP + L-Methionine + H2O (R00177, EC 2.5.1.6). Catalysed by S-adenosylmethionine synthetase: metK (NYQ88_00300).
Nicotinate => Nicotinate D-ribonucleotide. Nicotinate D-ribonucleotide + Diphosphate + ADP + Orthophosphate <=> Nicotinate + 5-Phospho-alpha-D-ribose 1-diphosphate + ATP + H2O + H+ (R01724, EC 6.3.4.21). Catalysed by nicotinate phosphoribosyltransferase: pncB (NYQ88_00480).
